AGORA2 Enterococcus faecalis T2: Pyruvate metabolism
Organism: Enterococcus faecalis T2
24 reactions and 44 genes.

1. aldehyde dehydrogenase (aminoacetaldehyde, nad[c]) (AACGLYDH), EC 1.2.1.3
   Aminoacetaldehyde + Water + Nicotinamide adenine dinucleotide ⇌ Glycine + 2 proton + Nicotinamide adenine dinucleotide - reduced  (cytosol)
   Genes: WP_002359363.1
   MetaNetX MNXR27865

2. acetate kinase (ACKr), EC 2.7.2.1
   Acetate + ATP ⇌ Acetyl phosphate + ADP  (cytosol)
   Genes: EFBG_RS18805 or WP_002357064.1
   MetaNetX MNXR390

3. phosphotransacetylase (PTAr), EC 2.3.1.8
   Acetyl-CoA + hydrogenphosphate ⇌ Acetyl phosphate + Coenzyme A  (cytosol)
   Genes: EFBG_RS11525 or WP_002355836.1
   MetaNetX MNXR4502

4. (R)-Acetoin racemase (ACTNR)
   (R)-Acetoin ⇌ (S)-Acetoin  (cytosol)
   Genes: WP_002354925.1 or EFBG_RS12780

5. alcohol dehydrogenase (glycerol) (ALCD19), EC 1.1.1.1
   D-Glyceraldehyde + proton + Nicotinamide adenine dinucleotide - reduced ⇌ Glycerol + Nicotinamide adenine dinucleotide  (cytosol)
   Genes: EFBG_RS20265 or EFBG_RS11290 or WP_002360248.1 or WP_002359028.1
   MetaNetX MNXR68334

6. alcohol dehydrogenase (butanol) (ALCD4), EC 1.1.1.-
   butanol + Nicotinamide adenine dinucleotide ⇌ Butanal + proton + Nicotinamide adenine dinucleotide - reduced  (cytosol)
   Genes: EFBG_RS14870 and unknown gene
   MetaNetX MNXR15352

7. Dihydroxyacetone phosphotransferase (DHAPT), EC 2.7.1.121
   glycerone + Phosphoenolpyruvate → Dihydroxyacetone phosphate + Pyruvate  (cytosol)
   Genes: EFBG_RS21290 or EFBG_RS21290 or EFBG_RS21280 or EFBG_RS21285
   MetaNetX MNXR1539

8. Methylglyoxal Synthase (MGSA), EC 4.2.3.3
   Dihydroxyacetone phosphate → methylglyoxal + hydrogenphosphate  (cytosol)
   Genes: WP_002355823.1 or EFBG_RS11475
   Rhea 17940; KEGG R01016; MetaNetX MNXR101551

9. Lactoylglutathione Lyase (LGTHL), EC 4.4.1.5
   Reduced glutathione + methylglyoxal → (R)-S-lactoylglutathionate(1-)  (cytosol)
   Genes: WP_002358003.1 or EFBG_RS22305
   Rhea 19072; KEGG R02530; MetaNetX MNXR100355

10. Hydroxyacylglutathione Hydrolase (GLYOX), EC 3.1.2.6
   Water + (R)-S-lactoylglutathionate(1-) → Reduced glutathione + proton + D-lactate  (cytosol)
   Genes: EFBG_RS17230
   Rhea 25248; KEGG R01736; MetaNetX MNXR100353

11. 2-Hydroxyethylenedicarboxylate carboxy-lyase (pyruvate-forming) (2HEDCCL)
   Carbon dioxide + Pyruvate ⇌ enol-Oxaloacetate + proton  (cytosol)
   Genes: WP_002355939.1

12. 2-aceto-2-hydroxybutanoate synthase (ACHBS), EC 2.2.1.6
   2-Oxobutanoate + proton + Pyruvate → (S)-2-Aceto-2-hydroxybutanoate + Carbon dioxide  (cytosol)
   Genes: WP_002357923.1
   MetaNetX MNXR76182

13. 4-hydroxy-2-oxohexanoate pyruvate-lyase (propanal-forming) (HOHPL)
   Propanal + Pyruvate ⇌ 4-Hydroxy-2-oxohexanoate  (cytosol)
   Genes: WP_002359142.1

14. pyruvate formate lyase (PFL), EC 2.3.1.54
   Coenzyme A + Pyruvate → Acetyl-CoA + Formate  (cytosol)
   Genes: EFBG_RS20365 or EFBG_RS20370
   MetaNetX MNXR4175

15. acetaldehyde dehydrogenase (acetylating) (ACALD), EC 1.2.1.10
   Acetaldehyde + Coenzyme A + Nicotinamide adenine dinucleotide ⇌ Acetyl-CoA + proton + Nicotinamide adenine dinucleotide - reduced  (cytosol)
   Genes: WP_002360255.1 or (EFBG_RS11290 or EFBG_RS20310)
   MetaNetX MNXR353

16. Acetyl-CoA:carbon-dioxide ligase (ADP-forming) (ACCOACL), EC 6.4.1.2
   Acetyl-CoA + Carboxybiotin-carboxyl-carrier protein → Holocarboxylase (biotin covalent bound to Lys residue of apoC) + Malonyl-CoA  (cytosol)
   Genes: EFBG_RS15300 and EFBG_RS15295
   MetaNetX MNXR48676

17. Pyruvate-flavodoxin oxidoreductase (EC 1.2.7.-) (POR4), EC 1.2.7.1
   Acetyl-CoA + Carbon dioxide + Reduced ferredoxin ⇌ Coenzyme A + Oxidized ferredoxin + proton + Pyruvate  (cytosol)
   Genes: EFBG_RS18240 or EFBG_RS16800
   MetaNetX MNXR84837

18. Lactaldehyde Dehydrogenase (LCADi), EC 1.2.1.22
   Water + (S)-lactaldehyde + Nicotinamide adenine dinucleotide → 2 proton + L-lactate + Nicotinamide adenine dinucleotide - reduced  (cytosol)
   Genes: EFBG_RS15150
   Rhea 14280; KEGG R01446; MetaNetX MNXR101018

19. S lactate acetaldehyde lyase formate forming (LACL)
   L-lactate → Acetaldehyde + Formate  (cytosol)
   Genes: EFBG_RS14790

20. L-Lactate dehydrogenase, irreversible (L_LACD)
   2 Ferricytochrome c + L-lactate → 2 Ferrocytochrome C + 2 proton + Pyruvate  (cytosol)
   Genes: EFBG_RS10015 or WP_002356251.1 or WP_002358635.1 or EFBG_RS15155

21. L-Lactate dehydrogenase (ubiquinone) (L_LACD2), EC 1.1.2.3
   L-lactate + Ubiquinone-8 → Pyruvate + Ubiquinol-8  (cytosol)
   Genes: WP_002356251.1 or EFBG_RS10015 or EFBG_RS15155 or WP_002358635.1
   MetaNetX MNXR55668

22. L-Lactate dehydrogenase (menaquinone) (L_LACD3), EC 1.1.2.3
   L-lactate + Menaquinone 8 → Menaquinol 8 + Pyruvate  (cytosol)
   Genes: EFBG_RS15155 or WP_002358635.1 or EFBG_RS10015 or WP_002356251.1
   MetaNetX MNXR69304

23. Malic Enzyme (NADP) (ME2), EC 1.1.1.40
   L-malate + Nicotinamide adenine dinucleotide phosphate → Carbon dioxide + Nicotinamide adenine dinucleotide phosphate - reduced + Pyruvate  (cytosol)
   Genes: EFBG_RS21980
   Rhea 18256; KEGG R00216; MetaNetX MNXR101443

24. Pyrophosphate:acetate phosphotransferase (PPIACPT)
   Acetate + Diphosphate → Acetyl phosphate + hydrogenphosphate  (cytosol)
   Genes: EFBG_RS16720 or EFBG_RS08750 or WP_002355590.1 or EFBG_RS14455 or EFBG_RS10535 or WP_002359647.1
   MetaNetX MNXR8294

Genes: WP_002355939.1, WP_002359363.1, WP_002360255.1, EFBG_RS11290, EFBG_RS20310, EFBG_RS15300, EFBG_RS15295, WP_002357923.1, EFBG_RS18805, WP_002357064.1, WP_002354925.1, EFBG_RS12780, EFBG_RS20265, WP_002360248.1, WP_002359028.1, EFBG_RS14870, EFBG_RS21290, EFBG_RS21280, EFBG_RS21285, EFBG_RS17230, WP_002359142.1, EFBG_RS14790, EFBG_RS15150, WP_002358003.1, EFBG_RS22305, EFBG_RS10015, WP_002356251.1, WP_002358635.1, EFBG_RS15155, EFBG_RS21980, WP_002355823.1, EFBG_RS11475, EFBG_RS20365, EFBG_RS20370, EFBG_RS18240, EFBG_RS16800, EFBG_RS16720, EFBG_RS08750, WP_002355590.1, EFBG_RS14455, EFBG_RS10535, WP_002359647.1, EFBG_RS11525, WP_002355836.1